Arginine and Proline Metabolism in Akkermansia muciniphila ATCC BAA-835
Subsystem of Akkermansia (TobyL98/RP2_gutFBA), a genome-scale metabolic model of Akkermansia muciniphila ATCC BAA-835. It holds 19 reactions and 16 genes.

1. N-acetylornithine carbamoyltransferase
   Carbamoyl phosphate + N(2)-acetyl-L-ornithine -> phosphate + N-Acetyl-L-citrulline  (cytosol)
   Genes: 349741.23.peg.2078

2. Trans-aconitate methyltransferase, EC 2.1.1.144
   trans-Aconitate + S-Adenosyl-L-methionine -> E-3-carboxy-2-pentenedioate 6-methyl ester + S-Adenosyl-L-homocysteine  (cytosol)
   Genes: 349741.23.peg.2064

3. acetylornithine transaminase, EC 2.6.1.11
   2-Oxoglutarate + N(2)-acetyl-L-ornithine <-> L-glutamate(1-) + 2-acetamido-5-oxopentanoate  (cytosol)
   Genes: 349741.23.peg.1031

4. glutamate 5-kinase, EC 2.7.2.11
   L-glutamate(1-) + ATP -> ADP + L-Glutamate 5-phosphate  (cytosol)
   Genes: 349741.23.peg.609

5. Glutamate-5-semialdehyde dehydrogenase, reversible
   H+ + NADPH + L-Glutamate 5-phosphate <-> NADP+ + phosphate + L-Glutamate 5-semialdehyde  (cytosol)
   Genes: 349741.23.peg.608

6. ornithine transacetylase, EC 2.3.1.35
   L-glutamate(1-) + N(2)-acetyl-L-ornithine <-> N-acetyl-L-glutamate(2-) + Ornithine  (cytosol)
   Genes: 349741.23.peg.1713 or 349741.6.peg.1997

7. acetylglutamate kinase, EC 2.7.2.8
   ATP + N-acetyl-L-glutamate(2-) -> ADP + N-acetyl-L-gamma-glutamyl phosphate(3-)  (cytosol)
   Genes: 349741.23.peg.1418

8. amidase, EC 3.5.1.4
   H2O + 4-Guanidinobutanamide -> Ammonium + 4-Guanidinobutanoate  (cytosol)
   Genes: 349741.23.peg.2520

9. amidase, EC 3.5.1.11, 3.5.1.4
   H2O + 2-Phenylacetamide -> Ammonium + phenylacetate  (cytosol)
   Genes: 349741.23.peg.2520

10. amidase, EC 3.5.1.4
   H2O + Acetamide -> acetate + Ammonium  (cytosol)
   Genes: 349741.23.peg.2520

11. amidase, EC 3.5.1.4
   H2O + Acrylamide -> Ammonium + acrylate  (cytosol)
   Genes: 349741.23.peg.2520

12. arginine decarboxylase, EC 4.1.1.19
   H+ + L-argininium(1+) -> CO2 + agmatinium(2+)  (cytosol)
   Genes: 349741.23.peg.1966

13. Agmantine deiminase
   H2O + agmatinium(2+) -> Ammonium + N-Carbamoylputrescine  (cytosol)
   Genes: 349741.23.peg.145

14. N-Carbamoylputrescine amidase
   2 H+ + H2O + N-Carbamoylputrescine -> CO2 + Ammonium + Putrescine  (cytosol)
   Genes: 349741.23.peg.2520

15. L-erythro-4-Hydroxyglutamate:2-oxoglutarate aminotransferase, EC 2.6.1.23
   2-Oxoglutarate + erythro-4-hydroxy-L-glutamate(1-) -> L-glutamate(1-) + 4-hydroxy-2-oxoglutarate(2-)  (cytosol)
   Genes: 349741.23.peg.2097 or 349741.23.peg.2071 or 349741.23.peg.1885

16. L-ProlineNADP+ 5-oxidoreductase
   NADP+ + L-proline <-> 2 H+ + NADPH + 1-Pyrroline-5-carboxylate  (cytosol)
   Genes: 349741.23.peg.2362

17. L-ProlineNAD+ 5-oxidoreductase, EC 1.5.1.2, 1.5.99.8
   NAD+ + L-proline -> 2 H+ + NADH + 1-Pyrroline-5-carboxylate  (cytosol)
   Genes: 349741.23.peg.2362

18. Proline dehydrogenase, EC 1.5.-.-, 1.5.99.8
   FAD + L-proline -> H+ + 1-Pyrroline-5-carboxylate + FADH2  (cytosol)
   Genes: 349741.23.peg.2458

19. Proline dehydrogenase (trans-4-Hydroxy-L-proline)
   FAD + trans-4-hydroxy-L-proline <-> H+ + FADH2 + L-1-Pyrroline-3-hydroxy-5-carboxylate  (cytosol)
   Genes: 349741.23.peg.2458